Path2Models BMID000000140453: Tropane, piperidine and pyridine alkaloid biosynthesis
Organism: Methanosarcina mazei (strain ATCC BAA-159 / DSM 3647 / Goe1 / Go1 / JCM 11833 / OCM 88)
3 reactions and 13 genes.
The model assigns no subsystems; reactions are grouped by the KEGG pathway of their KEGG reaction, so a group may be only a fragment of its pathway. Arrows are two-way because the pipeline did not curate directions.

- 2-oxoglutarate + L-phenylalanine ⇌ keto-phenylpyruvate + L-glutamate in the intracellular. L-Phenylalanine:2-oxoglutarate aminotransferase (EC 2.6.1.1, 2.6.1.24, 2.6.1.42, 2.6.1.5, 2.6.1.57, 2.6.1.58, 2.6.1.60, 2.6.1.7, 2.6.1.9), encoded by hisC or cobD or MM_RS01335 or MM_RS09350 or MM_RS12280 or MetaCyc_GCK2_1182_MONOMER or MetaCyc_GCK2_256_MONOMER or MetaCyc_GCK2_1847_MONOMER or MetaCyc_GCK2_2095_MONOMER or MetaCyc_GCK2_2424_MONOMER or MetaCyc_GCK2_2709_MONOMER.
- pyruvate + L-phenylalanine ⇌ keto-phenylpyruvate + L-alanine zwitterion in the intracellular. L-phenylalanine:pyruvate aminotransferase (EC 2.6.1.58), encoded by MM_RS01335 or hisC or MM_RS09350 or cobD or MM_RS12280.
- NH4(+) + sym-homospermidinium(3+) ⇌ 2 putrescine in the intracellular. putrescine:putrescine 4-aminobutyltransferase (ammonia-forming) (EC 2.5.1.44), encoded by MM_RS00900 or MetaCyc_GCK2_173_MONOMER.

Genes: hisC, cobD, MM_RS01335, MM_RS09350, MM_RS12280, MetaCyc_GCK2_1182_MONOMER, MetaCyc_GCK2_256_MONOMER, MetaCyc_GCK2_1847_MONOMER, MetaCyc_GCK2_2095_MONOMER, MetaCyc_GCK2_2424_MONOMER, MetaCyc_GCK2_2709_MONOMER, MM_RS00900, MetaCyc_GCK2_173_MONOMER